Cyanoamino acid metabolism in Herbaspirillum seropedicae (strain SmR1)
Subsystem of Path2Models BMID000000142011, a genome-scale metabolic model of Herbaspirillum seropedicae (strain SmR1). It holds 15 reactions and 24 genes.
The model assigns no subsystems; reactions are grouped by the KEGG pathway of their KEGG reaction, so a group may be only a fragment of its pathway. Arrows are two-way because the pipeline did not curate directions.

- (6R)-5,10-methylenetetrahydrofolate + H2O + glycine ⇌ L-serine + (6S)-5,6,7,8-tetrahydrofolate in the intracellular. 5,10-Methylenetetrahydrofolate:glycine hydroxymethyltransferase (EC 2.1.2.1), encoded by Hsero_1223 or MetaCyc_GCTT_1223_MONOMER.
- H(+) + 2 H2O + alpha-aminopropionitrile ⇌ NH4(+) + alanine in the intracellular. alpha-Aminopropiononitrile aminohydrolase (EC 3.5.5.1), encoded by Hsero_1422.
- NH4(+) + L-aspartate(1-) ⇌ L-asparagine zwitterion + H2O in the intracellular. L-Asparagine amidohydrolase (EC 3.5.1.1, 3.5.1.38, 3.5.5.4), encoded by Hsero_3932 or Hsero_4316 or Hsero_1444 or Hsero_2749 or Hsero_4200 or Hsero_4212 or Hsero_4215 or MetaCyc_GCTT_1444_MONOMER or MetaCyc_GCTT_1841_MONOMER or MetaCyc_GCTT_3932_MONOMER or MetaCyc_GCTT_4316_MONOMER.
- H(+) + diphosphate(3-) + AMP + L-asparagine zwitterion ⇌ NH4(+) + ATP + L-aspartate(1-) in the intracellular. L-aspartate:ammonia ligase (AMP-forming) (EC 6.3.1.1, 6.3.5.4), encoded by Hsero_1444 or Hsero_2749 or Hsero_3932 or Hsero_4200 or Hsero_4212 or Hsero_4215 or Hsero_4316 or MetaCyc_GCTT_2749_MONOMER or MetaCyc_GCTT_4200_MONOMER or MetaCyc_GCTT_4212_MONOMER or MetaCyc_GCTT_4215_MONOMER.
- 2 H2O + gamma-Amino-gamma-cyanobutanoate ⇌ NH4(+) + glutamate(1-) in the intracellular. gamma-Amino-gamma-cyanobutanoate aminohydrolase (EC 3.5.5.1), encoded by Hsero_1422.
- formamide + H2O ⇌ NH4(+) + formate in the intracellular. Formamide amidohydrolase (EC 3.5.1.49), encoded by Hsero_2629 or MetaCyc_GCTT_2629_MONOMER.
- H2O + gamma-Glutamyl-beta-cyanoalanine ⇌ H(+) + 3-cyano-L-alaninate + L-glutamate in the intracellular. (5-Glutamyl)-peptide:amino-acid 5-glutamyltransferase (EC 2.3.2.2), encoded by Hsero_1089 or Hsero_3781.
- H2O + gamma-glutamyl-beta-aminopropiononitrile ⇌ β-aminopropionitrile + L-glutamate in the intracellular. gamma-Glutamyl-beta-aminopropiononitrile amidohydrolase (EC 2.3.2.2), encoded by Hsero_1089 or Hsero_3781.
- H2O + linamarin ⇌ beta-D-glucose + 2-hydroxy-2-methylpropanenitrile in the intracellular. RXN-5341.c (EC 3.2.1.21), encoded by Hsero_4783 or MetaCyc_GCTT_4783_MONOMER.
- beta-D-glucose + (2R)-2-hydroxy-2-methylbutanenitrile ⇌ lotaustralin + H2O in the intracellular. RXN-9674.c (EC 3.2.1.21), encoded by Hsero_4783 or MetaCyc_GCTT_4783_MONOMER.
- H2O + dhurrin ⇌ beta-D-glucose + (S)-4-hydroxymandelonitrile in the intracellular. RXN-9588.c (EC 3.2.1.-, 3.2.1.21), encoded by Hsero_4783.
- H2O + (R)-amygdalin ⇌ (R)-prunasin + D-glucopyranose in the intracellular. amygdalin beta-glucosidase (EC 3.2.1.117, 3.2.1.21), encoded by Hsero_4783.
- H2O + (R)-prunasin ⇌ mandelonitrile + D-glucopyranose in the intracellular. (R)-Prunasin beta-D-glucohydrolase (EC 3.2.1.118, 3.2.1.21), encoded by Hsero_4783.
- H2O + N,N-dihydroxy-L-phenylalaninate + NADP(+) ⇌ H(+) + N-hydroxy-L-phenylalaninate + dioxygen + NADPH in the intracellular. N-hydroxy-L-phenylalanine,NADPH:oxygen oxidoreductase (N-hydroxylating) (EC 1.14.13.124), no gene assigned.
- H2O + N-hydroxy-L-phenylalaninate + NADP(+) ⇌ dioxygen + NADPH + L-phenylalanine in the intracellular. L-phenylalanine,NADPH:oxygen oxidoreductase (N-hydroxylating) (EC 1.14.13.124), no gene assigned.

Genes: Hsero_3932, Hsero_4316, Hsero_1444, Hsero_2749, Hsero_4200, Hsero_4212, Hsero_4215, MetaCyc_GCTT_1444_MONOMER, MetaCyc_GCTT_1841_MONOMER, MetaCyc_GCTT_3932_MONOMER, MetaCyc_GCTT_4316_MONOMER, Hsero_1223, MetaCyc_GCTT_1223_MONOMER, Hsero_1422, Hsero_1089, Hsero_3781, Hsero_4783, MetaCyc_GCTT_4783_MONOMER, Hsero_2629, MetaCyc_GCTT_2629_MONOMER, MetaCyc_GCTT_2749_MONOMER, MetaCyc_GCTT_4200_MONOMER, MetaCyc_GCTT_4212_MONOMER, MetaCyc_GCTT_4215_MONOMER